Ubiquinone and other terpenoid-quinone biosynthesis in Clostridium botulinum A str. Hall
Subsystem of KBase model GCF_000017045.1, a genome-scale metabolic model of Clostridium botulinum A str. Hall. It holds 12 reactions and 8 genes.
The model file names no subsystems; reactions are grouped by the subsystem or pathway that their identifiers have in BiGG, VMH, KEGG or MetaCyc, so a group may be only a fragment of its pathway.

1. L-Tyrosine:2-oxoglutarate aminotransferase (rxn00527_c0), EC 2.6.1.1, 2.6.1.5, 2.6.1.57
   2-Oxoglutarate + L-Tyrosine ⇌ L-Glutamate + p-hydroxyphenylpyruvate  (cytosol)
   Genes: (CLC_1746 and CLC_1961 and CLC_1980 and CLC_1067 and CLC_2245 and CLC_1126 and CLC_0930) or CLC_1067 or CLC_1602
   KEGG R00734

2. (1R,6R)-6-hydroxy-2-succinylcyclohexa-2,4-diene-1-carboxylate hydrolyase (2-succinylbenzoate-forming) (rxn02832_c0), EC 4.2.1.113
   SHCHC → H2O + Succinylbenzoate  (cytosol)
   KEGG R04031

3. O-Succinylbenzoate:CoA ligase (AMP-forming) (rxn02831_c0), EC 6.2.1.26
   ATP + CoA + Succinylbenzoate → PPi + AMP + H+ + Succinylbenzoyl-CoA  (cytosol)
   KEGG R04030

4. O-Succinylbenzoyl-CoA 1,4-dihydroxy-2-naphthoate-lyase (rxn02898_c0), EC 4.1.3.36
   Succinylbenzoyl-CoA → CoA + 1-4-Dihydroxy-2-naphthoate  (cytosol)
   KEGG R04150

5. Chorismate hydroxymutase (rxn01258_c0), EC 5.4.4.2, 5.4.99.6
   Chorismate → Isochorismate  (cytosol)
   KEGG R01717

6. rxn03397_c0, EC 2.1.1.201
   S-Adenosyl-L-methionine + 2-Octaprenyl-6-methoxy-1,4-benzoquinone → S-Adenosyl-homocysteine + H+ + 2-Octaprenyl-3-methyl-6-methoxy-1,4-benzoquinone  (cytosol)
   KEGG R04990

7. 2-Octaprenyl-3-methyl-6-methoxy-1,4-benzoquinone ,NADPH2:oxygen oxidoreductase (rxn04139_c0), EC 1.14.13.-
   NADPH + O2 + H+ + 2-Octaprenyl-3-methyl-6-methoxy-1,4-benzoquinone → H2O + NADP + 2-Octaprenyl-3-methyl-5-hydroxy-6-methoxy-1,4-benzoquinone  (cytosol)
   KEGG R06146

8. 3-demethylubiquinone-9 3-o-methyltransferase (rxn11946_c0), EC 2.1.1.64
   S-Adenosyl-L-methionine + 2-Octaprenyl-3-methyl-5-hydroxy-6-methoxy-1,4-benzoquinone → S-Adenosyl-homocysteine + H+ + Ubiquinone-8  (cytosol)
   KEGG R05614

9. chorismate pyruvate-lyase (4-hydroxybenzoate-forming) (rxn00966_c0), EC 4.1.3.40
   Chorismate → Pyruvate + 4-Hydroxybenzoate  (cytosol)
   KEGG R01302

10. all-trans-octaprenyl-diphosphate:4-hydroxybenzoate 3-octaprenyltransferase (rxn03893_c0), EC 2.5.1.-, 2.5.1.39
   4-Hydroxybenzoate + Farnesylfarnesylgeraniol → PPi + H+ + 3-Octaprenyl-4-hydroxybenzoate  (cytosol)
   KEGG R05615

11. 3-octaprenyl-4-hydroxybenzoate carboxy-lyase (rxn03393_c0), EC 4.1.1.-
   H+ + 3-Octaprenyl-4-hydroxybenzoate → CO2 + 2-Octaprenylphenol  (cytosol)
   KEGG R04986

12. S-adenosyl-L-methionine:3-(all-trans-octaprenyl)benzene-1,2-diol 2-O-methyltransferase (rxn03395_c0), EC 2.1.1.222
   S-Adenosyl-L-methionine + 2-Octaprenyl-6-hydroxyphenol → S-Adenosyl-homocysteine + H+ + 2-Octaprenyl-6-methoxyphenol  (cytosol)
   KEGG R04988

Genes: CLC_1746, CLC_1961, CLC_1980, CLC_1067, CLC_2245, CLC_1126, CLC_0930, CLC_1602